De Novo Triacylglycerol Biosynthesis TG(14:0/20:4(5Z,8Z,11Z,14Z)/22:5(4Z,7Z,10Z,13Z,16Z)) (SMP0073016, PW074032)

Organism: Bos taurus
Category: Metabolic

Description
A triglyceride (TG, triacylglycerol, TAG, or triacylglyceride) is an ester derived from glycerol and three fatty acids. Triglycerides are the main constituents of body fat in humans and other animals, as well as vegetable fat. They are also present in the blood to enable the bidirectional transference of adipose fat and blood glucose from the liver, and are a major component of human skin oils (Wikipedia). De novo biosynthesis of triglycerides is also known as the phosphatidic acid pathway, and it is mainly associated with the liver and adipose tissue. All membrane-localized enzymes are coloured dark green in the image. First, dihydroxyacetone phosphate (or glycerone phosphate) from glycolysis is used by the cytosolic enzyme glycerol-3-phosphate dehydrogenase [NAD(+)] to synthesize sn-glycerol 3-phosphate. Second, the mitochondrial outer membrane enzyme glycerol-3-phosphate acyltransferase esterifies an acyl-group to the sn-1 position of sn-glycerol 3-phosphate to form 1-acyl-sn-glycerol 3-phosphate (lysophosphatidic acid or LPA). The next three steps are localized to the endoplasmic reticulum membrane. The enzyme 1-acyl-sn-glycerol-3-phosphate acyltransferase converts LPA into phosphatidic acid (1,2-diacyl-sn-glycerol 3-phosphate) by esterifying an acyl-group to the sn-2 position of the glycerol backbone. Next, magnesium-dependent phosphatidate phosphatase catalyzes the conversion of phosphatidic acid into diacylglycerol. Last, the enzyme diacylglycerol O-acyltransferase synthesizes triacylglycerol from diacylglycerol and a fatty acyl-CoA.

Reactions
1. NADH + Dihydroxyacetone phosphate + Hydrogen Ion => NAD + Glycerol 3-phosphate; enzyme: Glycerol-3-phosphate dehydrogenase [NAD(+)], cytoplasmic (GPD1)
2. Tetradecanoyl-CoA + Glycerol 3-phosphate => Coenzyme A + LPA(14:0/0:0); enzyme: Dihydroxyacetone phosphate acyltransferase (GNPAT)
3. Transport: LPA(14:0/0:0) [Mitochondrial Outer Membrane] => LPA(14:0/0:0) [Endoplasmic Reticulum Membrane]
4. Arachidonyl-CoA + LPA(14:0/0:0) => Coenzyme A + PA(14:0/20:4(5Z,8Z,11Z,14Z)); enzyme: 1-acyl-sn-glycerol-3-phosphate acyltransferase alpha (AGPAT1)
5. PA(14:0/20:4(5Z,8Z,11Z,14Z)) + Water => DG(14:0/20:4(5Z,8Z,11Z,14Z)/0:0) + Phosphate; enzyme: Lipin 1 (LPIN1)
6. Osbondoyl-CoA + DG(14:0/20:4(5Z,8Z,11Z,14Z)/0:0) => Coenzyme A + TG(14:0/20:4(5Z,8Z,11Z,14Z)/22:5(4Z,7Z,10Z,13Z,16Z)); enzyme: Diacylglycerol O-acyltransferase 1 (DGAT1)

Linked pathways
Glycolysis via Dihydroxyacetone phosphate

Proteins
Glycerol-3-phosphate dehydrogenase [NAD(+)], cytoplasmic (GPD1, Q5EA88); Dihydroxyacetone phosphate acyltransferase (GNPAT, A4IF87); Lipin 1 (LPIN1, E1BPE8); Diacylglycerol O-acyltransferase 1 (DGAT1, Q8MK44); 1-acyl-sn-glycerol-3-phosphate acyltransferase alpha (AGPAT1, Q95JH2)

Metabolites
Arachidonyl-CoA; Coenzyme A; DG(14:0/20:4(5Z,8Z,11Z,14Z)/0:0); Dihydroxyacetone phosphate; Glycerol 3-phosphate; Hydrogen Ion; LPA(14:0/0:0); NAD; NADH; Osbondoyl-CoA; PA(14:0/20:4(5Z,8Z,11Z,14Z)); Phosphate; TG(14:0/20:4(5Z,8Z,11Z,14Z)/22:5(4Z,7Z,10Z,13Z,16Z)); Tetradecanoyl-CoA; Water